Cardiolipin Biosynthesis CL(10:0/15:1(11Z)/22:0/23:1(9Z)) (SMP0004214, PW005012)

Organism: Saccharomyces cerevisiae
Category: Metabolite Pathway / Metabolic

Summary:
The biosynthesis of cardiolipin (CL) begins in the endoplasmic reticulum. Glycerone phosphate interacts with an NADPH resulting in the release of NADP and glycerol 3-phosphate. Glycerol 3-phosphate reacts with glycerol-3-phosphate O-acyltransferase resulting in the release of 1-acyl-sn-glycerol 3-phosphate (lysophosphatidic acid or LysoPA). The resulting compound reacts with an acyl-CoA via lysophosphatidate acyltransferase, resulting in the release of a phosphatidic acid (PA or 1,2-diacyl-sn-glycerol 3-phosphate). Phosphatidic acid is transported to the mitochondrial outer membrane. Once in, it gets transported into the mitochondrial inner membrane. The phosphatidic acid reacts with cytidine triphosphate through a phosphatidate cytidyltransferase resulting in the release of a CDP-diacylglycerol (CDP-DG). The resulting compound reacts with a glycerol 3-phosphate through a CDP-diacylglycerol-glycerol-3-phosphate 3-phosphatidyltransferase resulting in the release of cytidine monophosphate and phosphatidylglycerophosphate (PGP). PGP reacts with phosphatidylglycerophosphatase GEP4 resulting in the release of phosphatidylglycerol (PG). PG reacts with a CDP-DG through a cardiolipin synthase resulting in the release of CL and cytidine monophosphate. Cardiolipin remodelling begins with the removal of an acyl chain to form 1-monolysocardiolipin (1-MLCL) via the lipase Cld1p. This is followed by the enzyme Taz1p transferring an acyl chain from a phospholipid (e.g. phosphatidylcholine) to reform cardiolipin.

Steps:
1. Hydrogen Ion + Glycerone phosphate + NADPH => NADP + Glycerol 3-phosphate
2. (2E)-Hexadecenoyl-CoA + Glycerol 3-phosphate => Coenzyme A + 1-palmitoylglycerol 3-phosphate; catalyst: Glycerol-3-phosphate O-acyltransferase (GPT2, SCT1)
3. Palmityl-CoA + 1-palmitoylglycerol 3-phosphate => Coenzyme A + PA(10:0/15:1(11Z)); catalyst: oleoyl-CoA: lysophosphatidate acyltransferase (LOA1, ALE1, TGL4, SLC1, TGL5)
4. Transport: PA(10:0/15:1(11Z)) [Mitochondrial Outer Membrane] => PA(10:0/15:1(11Z)) [Inner Membrane]; transporter: Ups1/Mdm35p heterodimer (UPS1, MDM35)
5. Transport: PA(10:0/15:1(11Z)) [Endoplasmic Reticulum] => PA(10:0/15:1(11Z)) [Mitochondrial Outer Membrane]; transporter: ERMES COMPLEX (MMM1, MDM12, MDM10, MDM34)
6. Cytidine triphosphate + Hydrogen Ion + PA(10:0/15:1(11Z)) => Pyrophosphate + CDP-DG(10:0/15:1(11Z)); catalyst: Phosphatidate cytidylyltransferase (CDS1, TAM41); EC 2.7.7.41
7. Glycerol 3-phosphate + CDP-DG(10:0/15:1(11Z)) => Cytidine monophosphate + PGP(16:0/16:0) + Hydrogen Ion; catalyst: CDP-diacylglycerol--glycerol-3-phosphate 3-phosphatidyltransferase (PGS1); EC 2.7.8.5
8. Water + PGP(16:0/16:0) => PG(16:0/16:0) + Phosphate; catalyst: Phosphatidylglycerophosphatase GEP4, mitochondrial (GEP4); EC 3.1.3.27
9. PG(16:0/16:0) + CDP-DG(22:0/23:1(9Z)) => Cytidine monophosphate + Hydrogen Ion + CL(10:0/15:1(11Z)/22:0/23:1(9Z)); catalyst: Cardiolipin synthase (CMP-forming) (CRD1); EC 2.7.8.41
10. CL(10:0/15:1(11Z)/22:0/23:1(9Z)) => CL(10:0/15:1(11Z)/22:0/23:1(9Z)) (the change is not specified)
11. CL(10:0/15:1(11Z)/22:0/23:1(9Z)) => 1-MLCL(0:0/16:0/16:0/16:0); catalyst: lipase Cldp1 (CENPK1137D_3078)
12. 1-MLCL(0:0/16:0/16:0/16:0) => 2-MLCL(16:0/16:0/16:0/0:0)
13. 2-MLCL(16:0/16:0/16:0/0:0) => 2-MLCL(16:0/16:0/16:0/0:0) (the change is not specified)
14. 2-MLCL(16:0/16:0/16:0/0:0) => CL(10:0/15:1(11Z)/22:0/23:1(9Z)); catalyst: transacylase Taz1p (CENPK1137D_1833)

Proteins:
Glycerol-3-phosphate O-acyltransferase 2 (GPT2, P36148); Glycerol-3-phosphate O-acyltransferase 1 (SCT1, P32784); acyl-CoA:lyso-phospholipid acyltransferase (ALE1, Q08548); Probable 1-acyl-sn-glycerol-3-phosphate acyltransferase (SLC1, P33333); Lipase 4 (TGL4, P36165); Lysophosphatidic acid:oleoyl-CoA acyltransferase 1 (LOA1, Q06508); Lipase 5 (TGL5, Q12043); CDP-diacylglycerol--glycerol-3-phosphate 3-phosphatidyltransferase (PGS1, P25578); Phosphatidate cytidylyltransferase, mitochondrial (TAM41, P53230); Phosphatidylglycerophosphatase GEP4, mitochondrial (GEP4, P38812); Protein UPS1, mitochondrial (UPS1, Q05776); Mitochondrial distribution and morphology protein 34 (MDM34, P53083); Phosphatidate cytidylyltransferase (CDS1, P38221); Mitochondrial distribution and morphology protein 35 (MDM35, O60200); Maintenance of mitochondrial morphology protein 1 (MMM1, P41800); Mitochondrial distribution and morphology protein 10 (MDM10, P18409); Mitochondrial distribution and morphology protein 12 (MDM12, Q92328); Cardiolipin synthase (CMP-forming) (CRD1, Q07560); lipase Cldp1 (CENPK1137D_3078, N1P9W4); transacylase Taz1p (CENPK1137D_1833, N1NWI7)

Metabolites:
(2E)-Hexadecenoyl-CoA; 1-MLCL(0:0/16:0/16:0/16:0); 1-palmitoylglycerol 3-phosphate; 2-MLCL(16:0/16:0/16:0/0:0); CDP-DG(10:0/15:1(11Z)); CDP-DG(22:0/23:1(9Z)); CL(10:0/15:1(11Z)/22:0/23:1(9Z)); Coenzyme A; Cytidine monophosphate; Cytidine triphosphate; Glycerol 3-phosphate; Glycerone phosphate; Hydrogen Ion; NADP; NADPH; PA(10:0/15:1(11Z)); PG(16:0/16:0); PGP(16:0/16:0); Palmityl-CoA; Phosphate; Pyrophosphate; Water

References:
PMID 8196651, PMID 7961476, PMID 15210723, PMID 7476212, PMID 8789261, PMID 9169874, PMID 11544256, PMID 8196765, PMID 24374639, PMID 7608137, PMID 1332308, PMID 8972579, PMID 8203164